Cardiolipin Biosynthesis CL(a-13:0/14:0/a-15:0/i-19:0) (SMP0675408)

Organism: Rattus norvegicus
Category: Metabolite Pathway / Metabolic
Propagated by homology from SMP0230709

Description
Cardiolipin (CL) is an important component of the inner mitochondrial membrane where it constitutes about 20% of the total lipid composition. It is essential for the optimal function of numerous enzymes that are involved in mitochondrial energy metabolism (Wikipedia). Cardiolipin biosynthesis occurs mainly in the mitochondria, but there also exists an alternative synthesis route for CDP-diacylglycerol that takes place in the endoplasmic reticulum. This second route may supplement this pathway. All membrane-localized enzymes are coloured dark green in the image. First, dihydroxyacetone phosphate (or glycerone phosphate) from glycolysis is used by the cytosolic enzyme glycerol-3-phosphate dehydrogenase [NAD(+)] to synthesize sn-glycerol 3-phosphate. Second, the mitochondrial outer membrane enzyme glycerol-3-phosphate acyltransferase esterifies an acyl-group to the sn-1 position of sn-glycerol 3-phosphate to form 1-acyl-sn-glycerol 3-phosphate (lysophosphatidic acid or LPA). Third, the enzyme 1-acyl-sn-glycerol-3-phosphate acyltransferase converts LPA into phosphatidic acid (PA or 1,2-diacyl-sn-glycerol 3-phosphate) by esterifying an acyl-group to the sn-2 position of the glycerol backbone. PA is then transferred to the inner mitochondrial membrane to continue cardiolipin synthesis. Fourth, magnesium-dependent phosphatidate cytidylyltransferase catalyzes the conversion of PA into CDP-diacylglycerol. Fifth, CDP-diacylglycerol--glycerol-3-phosphate 3-phosphatidyltransferase synthesizes phosphatidylglycerophosphate (PGP). Sixth, phosphatidylglycerophosphatase and protein-tyrosine phosphatase dephosphorylates PGP to form phosphatidylglycerol (PG). Last, cardiolipin synthase catalyzes the synthesis of cardiolipin by transferring a phosphatidyl group from a second CDP-diacylglycerol to PG. It requires a divalent metal cation cofactor.

References
PMID 15057822, PMID 22673903, PMID 15489334, PMID 15632090